A KEGG organism pathway
Organism: Enterobacter sp. YSU (Prokaryotes > Bacteria > Enterobacteria > Enterobacter)
Genes are placed on KEGG's reference pathway by orthology. The organism may not use every step.
Only part of this genome's gene assignments is listed here.

Interactions and regulation (reference wiring, genes placed by orthology)
* Key: -> activation, -| inhibition, => induced expression, =| repressed expression, --- binding, -+- dissociation, ..> indirect effect, -/- lost interaction, ... state change.
* C18G peptide -> phoQ
* phoQ -> phoP
* phoP => pagP; arnB; arnC; H2Z33_09575 [arnD]; arnT; arnE
* pmrA => arnB; arnC; H2Z33_09575 [arnD]; arnT; arnE; eptA
* sapA --- sapB
* sapD --- sapB
* sapF --- sapC
* nlpE -> cpxA
* lpxA -> KDO2-lipid A
* marA => tolC

Genes
* lpxA (H2Z33_03835): UDP-N-acetylglucosamine acyltransferase [K00677; EC 2.3.1.129]
* dsbA (H2Z33_08065): protein dithiol oxidoreductase (disulfide-forming) [K03673; EC 1.8.4.15]
* eptA (H2Z33_21210): lipid A ethanolaminephosphotransferase [K03760; EC 2.7.8.43]
* ppiA (H2Z33_10120): peptidyl-prolyl cis-trans isomerase A (cyclophilin A) [K03767; EC 5.2.1.8]
* degP (H2Z33_03925): serine protease Do [K04771; EC 3.4.21.107]
* nlpE (H2Z33_03775): copper homeostasis protein (lipoprotein) [K06079]
* arnT (H2Z33_09580): 4-amino-4-deoxy-L-arabinose transferase [K07264; EC 2.4.2.43]
* phoQ (H2Z33_22085): two-component system, OmpR family, sensor histidine kinase PhoQ [K07637; EC 2.7.13.3]
* cpxA (H2Z33_08350): two-component system, OmpR family, sensor histidine kinase CpxA [K07640; EC 2.7.13.3]
* phoP (H2Z33_22080): two-component system, OmpR family, response regulator PhoP [K07660]
* pmrA (H2Z33_10990): two-component system, OmpR family, response regulator BasR [K07771]
* arnB (H2Z33_09560): UDP-4-amino-4-deoxy-L-arabinose-oxoglutarate aminotransferase [K07806; EC 2.6.1.87]
* arnC (H2Z33_09565): undecaprenyl-phosphate 4-deoxy-4-formamido-L-arabinose transferase [K10012; EC 2.4.2.53]
* tolC (H2Z33_11920): outer membrane protein [K12340]
* arnE (H2Z33_09585): undecaprenyl phosphate-alpha-L-ara4N flippase subunit ArnE [K12962]
* pagP (H2Z33_01610): lipid IVA palmitoyltransferase [K12973; EC 2.3.1.251]
* pagP (H2Z33_16970): lipid IVA palmitoyltransferase [K12973; EC 2.3.1.251]
* eptB (H2Z33_06595): KDO II ethanolaminephosphotransferase [K12975; EC 2.7.8.42]
* H2Z33_09575: 4-deoxy-4-formamido-L-arabinose-phosphoundecaprenol deformylase [K13014; EC 3.5.1.-]
* marA (H2Z33_19845): AraC family transcriptional regulator, mar-sox-rob regulon activator [K13632]
* sapA (H2Z33_18835): cationic peptide transport system substrate-binding protein [K19226]
* sapB (H2Z33_18830): cationic peptide transport system permease protein [K19227]
* sapC (H2Z33_18825): cationic peptide transport system permease protein [K19228]
* sapD (H2Z33_18820): cationic peptide transport system ATP-binding protein [K19229]
* sapF (H2Z33_18815): cationic peptide transport system ATP-binding protein [K19230]

The pathway described above: Cationic antimicrobial peptide (CAMP) resistance - Enterobacter sp. YSU
KEGG pathway enty01503
Class: Human Diseases > Drug resistance: antimicrobial

Cationic antimicrobial peptides (CAMPs) play an important role in host defense against microbial infection and are key components of the innate immune response. These are found among all classes of life ranging from prokaryotes to humans. In addition to the natural peptides, thousands of synthetic variants have been produced. CAMPs weaken the integrity of the bacterial inner and outer membranes and subsequently kill bacterial cells. On the other hand, bacteria have developed a number of mechanisms against CAMPs. These resistance mechanisms include decreased affinity to CAMPs by substitution of anionic cell surface constituents with cationic molecules; biosynthesis and crosslinking of cell envelope components; external trapping mechanisms that bind or neutralize the CAMPs by direct secretion of proteins, or the release of CAMPs binding molecules from the host cell surface; membrane efflux pumps; and production of peptidases.
